AGORA 1.03 Staphylococcus aureus subsp. aureus USA300_FPR3757: Folate metabolism
Organism: Staphylococcus aureus subsp. aureus USA300_FPR3757
29 reactions and 20 genes.

reaction | equation | compartment | EC | gene rule | PMID
ADCS: 4-amino-4-deoxychorismate synthase | chorismate + L-glutamine → 4-amino-4-deoxychorismate + L-glutamate(1-) | cytosol | 2.6.1.85 | 451515.3.peg.773 or 451515.3.peg.774 | -
ADCL: 4-aminobenzoate synthase | 4-amino-4-deoxychorismate → 4-Aminobenzoate + H+ + pyruvate | cytosol | 4.1.3.38 | 451515.3.peg.773 or 451515.3.peg.774 | -
DHPS: dihydropteroate synthase | 2-Amino-4-hydroxy-6-hydroxymethyl-7,8-dihydropteridine + 4-Aminobenzoate → Dihydropteroate + H2O | cytosol | - | g.1556.peg.2641 | -
DHFS: dihydrofolate synthase | ATP + Dihydropteroate + L-glutamate(1-) → ADP + 7,8-Dihydrofolate + H+ + phosphate | cytosol | 6.3.2.12, 6.3.2.17 | 451515.3.peg.1758 | -
DHFOR2: dihydrofolate reductase | 7,8-Dihydrofolate + NADP+ ⇌ Folate + NADPH | cytosol | - | g.1556.peg.482 | -
DHFR: Dihydrofolate Reductase | 7,8-Dihydrofolate + H+ + NADPH ⇌ NADP+ + 5,6,7,8-Tetrahydrofolate | cytosol | 1.5.1.3 | 451515.3.peg.1444 | -
FPGS: Folylpolyglutamate Synthetase | ATP + 4 L-glutamate(1-) + 5,6,7,8-Tetrahydrofolate → pentaglutamyl folate (THF) + ADP + 3 H2O + H+ + phosphate | cytosol | - | 451515.3.peg.1758 | -
FPGS_tm: TetrahydrofolateL-glutamate gamma-ligase (ADP-forming) | ATP + L-glutamate(1-) + 5,6,7,8-Tetrahydrofolate → ADP + H+ + phosphate + Tetrahydrofolyl-[Glu](2) | cytosol | 6.3.2.17 | g.1556.peg.708 and g.1556.peg.708 | -
FTHFL: Formate-Tetrahydrofolate Ligase | ATP + Formate + 5,6,7,8-Tetrahydrofolate → 10-Formyltetrahydrofolate + ADP + phosphate | cytosol | - | g.1556.peg.839 | -
FPGS7: Folylpolyglutamate Synthetase (10Fthf) | 10-Formyltetrahydrofolate + ATP + 4 L-glutamate(1-) → 10-formyltetrahydrofolate-[Glu](5) + ADP + 3 H2O + H+ + phosphate | cytosol | - | g.1556.peg.708 and g.1556.peg.708 | -
MTHFC: Methenyltetrahydrofolate Cyclohydrolase | H2O + 5,10-Methenyltetrahydrofolate ⇌ 10-Formyltetrahydrofolate + H+ | cytosol | 1.5.1.15, 3.5.4.9 | g.1556.peg.839 or (g.1556.peg.709 and g.1556.peg.709) | -
GLUFORT: Glutamate formiminotransferase (EC 2.1.2.5) @ Glutamate formyltransferase | 5-Formiminotetrahydrofolate + L-glutamate(1-) ⇌ N-Formimidoyl-L-glutamate + H+ + 5,6,7,8-Tetrahydrofolate | cytosol | - | g.1556.peg.784 | -
GLYCL: Glycine Cleavage System | Glycine + NAD+ + 5,6,7,8-Tetrahydrofolate → CO2 + 5,10-Methylenetetrahydrofolate + NADH + Ammonium | cytosol | 1.4.4.2, 1.8.1.4, 2.1.2.10 | g.1556.peg.862 | -
METFR: methylenetetrahydrofolate reductase NADPH2 | 5-Methyltetrahydrofolate + NADP+ ⇌ 2 H+ + 5,10-Methylenetetrahydrofolate + NADPH | cytosol | - | g.1556.peg.2039 | -
MTHFD: Methylenetetrahydrofolate Dehydrogenase (NADP) | 5,10-Methylenetetrahydrofolate + NADP+ ⇌ 5,10-Methenyltetrahydrofolate + NADPH | cytosol | 1.5.1.5 | g.1556.peg.709 and g.1556.peg.709 | -
FOMETR: aminomethyltransferase | 5-formyltetrahydrofolate(2-) + H+ ⇌ H2O + 5,10-Methenyltetrahydrofolate | cytosol | - | g.1556.peg.862 | -
r0792: 5-Methyltetrahydrofolate:NAD+ Oxidoreductase / Ec:1.5.1.20 | 5-Methyltetrahydrofolate + NAD+ ⇌ 2 H+ + 5,10-Methylenetetrahydrofolate + NADH | cytosol | - | g.1556.peg.2039 | -
DHPS2: dihydropteroate synthase | 4-Aminobenzoate + 6-hydroxymethyl-dihydropterin pyrophosphate → Dihydropteroate + Diphosphate | cytosol | 2.5.1.15 | 451515.3.peg.560 | -
FOLD3: dihydropteroate synthase | 2-Amino-4-hydroxy-6-hydroxymethyl-7,8-dihydropteridine diphosphate + 4-Aminobenzoate → Dihydropteroate + Diphosphate | cytosol | 2.5.1.15 | g.1556.peg.2641 | -
AKP1: alkaline phosphatase (Dihydroneopterin) | 7,8-dihydroneopterin 3-triphosphate(4-) + 3 H2O → Dihydroneopterin + 2 H+ + 3 phosphate | cytosol | 3.1.3.1 | g.1556.peg.1906 | -
DHNPA: dihydroneopterin aldolase | Dihydroneopterin → 2-Amino-4-hydroxy-6-hydroxymethyl-7,8-dihydropteridine + glycolaldehyde | cytosol | - | g.1556.peg.2379 | -
HPPK: 2-amino-4-hydroxy-6-hydroxymethyldihydropteridine diphosphokinase | 2-Amino-4-hydroxy-6-hydroxymethyl-7,8-dihydropteridine + ATP → 2-Amino-4-hydroxy-6-hydroxymethyl-7,8-dihydropteridine diphosphate + AMP + H+ | cytosol | - | g.1556.peg.2475 | -
DHNPA2: dihydroneopterin aldolase | Dihydroneopterin → 6-hydroxymethyl dihydropterin + glycolaldehyde | cytosol | - | 451515.3.peg.561 | -
HPPK2: 6-hydroxymethyl-dihydropterin pyrophosphokinase | 6-hydroxymethyl dihydropterin + ATP → 6-hydroxymethyl-dihydropterin pyrophosphate + AMP + H+ | cytosol | 2.7.6.3 | 451515.3.peg.562 | -
FTHFCL: 5-Formethyltetrahydrofolate Cyclo-Ligase | 5-formyltetrahydrofolate(2-) + ATP → ADP + 5,10-Methenyltetrahydrofolate + phosphate | cytosol | 6.3.3.2 | g.1556.peg.545 | -
r0120: GTP 7, 8-8, 9-Dihydrolase | GTP + H2O → Formamidopyrimidine nucleoside triphosphate | cytosol | 3.5.4.16 | g.1556.peg.2611 | -
r0775: Formamidopyrimidine Nucleoside Triphosphate 7, 8-8, 9-Dihydrolase | Formamidopyrimidine nucleoside triphosphate + H2O → 2,5-Diaminopyrimidine nucleoside triphosphate + Formate + H+ | cytosol | 3.5.4.16 | g.1556.peg.2611 | -
r0777: GTP 7, 8-8, 9-Dihydrolase | 2,5-Diaminopyrimidine nucleoside triphosphate → 2,5-Diamino-6-(5-triphosphoryl-3,4-trihydroxy-2-oxopentyl)- amino-4-oxopyrimidine | cytosol | 3.5.4.16 | g.1556.peg.2611 | -
r0708: 2-Amino-4-Hydroxy-6- (Erythro-1, 2, 3-Trihydroxypropyl) Dihydropteridine Triphosphate 7, 8-8, 9-Dihydrolase | 7,8-dihydroneopterin 3-triphosphate(4-) + H2O → 2,5-Diamino-6-(5-triphosphoryl-3,4-trihydroxy-2-oxopentyl)- amino-4-oxopyrimidine | cytosol | 3.5.4.16 | g.1556.peg.2611 | -